One subsystem of Psychrobacter_sp_S23_bc19_testmultiplegenomes (TheMEMOLab/SalmonMicrobialGenomeAtlas_SMGA), a genome-scale metabolic model of an organism or community that the file does not name: 16 reactions and 22 genes.
The model file names no subsystems; reactions are grouped by the subsystem or pathway that their identifiers have in BiGG, VMH, KEGG or MetaCyc, so a group may be only a fragment of its pathway.

reaction | equation | compartment | EC | gene rule | PMID
2 phospho D glycerate hydro lyase phosphoenolpyruvate forming | D-Glycerate 2-phosphate <-> H2O + Phosphoenolpyruvate | cytosol | 4.2.1.11 | Psychrobacter_sp._S23_bc19__testmultiplegenomes.RAST.CDS.501 | -
S Lactate NAD plus oxidoreductase | NAD+ + L-Lactate <-> H+ + Pyruvate + NADH | cytosol | 1.1.1.27 | Psychrobacter_sp._S23_bc19__testmultiplegenomes.RAST.CDS.483 or Psychrobacter_sp._S23_bc19__testmultiplegenomes.RAST.CDS.1262 | -
pyruvate thiamin diphosphate acetaldehydetransferase decarboxylating | H+ + Pyruvate + Thiamine diphosphate -> CO2 + Hydroxy ethyl Thiamin diphosphate | cytosol | 1.2.4.1, 2.2.1.6, 4.1.1.1 | (Psychrobacter_sp._S23_bc19__testmultiplegenomes.RAST.CDS.2192 and Psychrobacter_sp._S23_bc19__testmultiplegenomes.RAST.CDS.2193) or Psychrobacter_sp._S23_bc19__testmultiplegenomes.RAST.CDS.1657 or Psychrobacter_sp._S23_bc19__testmultiplegenomes.RAST.CDS.928 | -
R00755 | Hydroxy ethyl Thiamin diphosphate -> Thiamine diphosphate + Acetaldehyde | cytosol | 4.1.1.1 | Psychrobacter_sp._S23_bc19__testmultiplegenomes.RAST.CDS.1657 | -
Acetaldehyde NAD plus oxidoreductase | H2O + NAD+ + Acetaldehyde -> 2 H+ + NADH + Acetate | cytosol | 1.2.1.3, 1.2.1.5 | Psychrobacter_sp._S23_bc19__testmultiplegenomes.RAST.CDS.1558 or Psychrobacter_sp._S23_bc19__testmultiplegenomes.RAST.CDS.967 or Psychrobacter_sp._S23_bc19__testmultiplegenomes.RAST.CDS.539 | -
Acetate CoA ligase AMP forming | ATP + CoA + Acetate -> H+ + Diphosphate + AMP + Acetyl-CoA | cytosol | 6.2.1.1 | Psychrobacter_sp._S23_bc19__testmultiplegenomes.RAST.CDS.864 or Psychrobacter_sp._S23_bc19__testmultiplegenomes.RAST.CDS.2588 | -
ethanol NAD plus oxidoreductase | NAD+ + Ethanol <-> H+ + NADH + Acetaldehyde | cytosol | 1.1.1.1, 1.1.1.71 | Psychrobacter_sp._S23_bc19__testmultiplegenomes.RAST.CDS.538 or Psychrobacter_sp._S23_bc19__testmultiplegenomes.RAST.CDS.1416 or Psychrobacter_sp._S23_bc19__testmultiplegenomes.RAST.CDS.1920 | -
R03270 | Hydroxy ethyl Thiamin diphosphate + Lipoamide -> Thiamine diphosphate + S-Acetyldihydrolipoamide | cytosol | 1.2.4.1 | Psychrobacter_sp._S23_bc19__testmultiplegenomes.RAST.CDS.928 | -
acetyl CoA enzyme N6 dihydrolipoyllysine S acetyltransferase | CoA + S-Acetyldihydrolipoamide -> Acetyl-CoA + Dihydrolipoamide | cytosol | 2.3.1.12 | Psychrobacter_sp._S23_bc19__testmultiplegenomes.RAST.CDS.929 | -
alpha D Glucose 1 phosphate 1 6 phosphomutase | D-Glucose 6-phosphate -> D-Glucose 1-phosphate | cytosol | 5.4.2.2, 5.4.2.5 | unknown gene | -
2 Phospho D glycerate 2 3 phosphomutase | D-Glycerate 2-phosphate <-> 3-Phospho-D-glycerate | cytosol | 5.4.2.1, 5.4.2.11, 5.4.2.12 | Psychrobacter_sp._S23_bc19__testmultiplegenomes.RAST.CDS.1870 | -
ATP 3 phospho D glycerate 1 phosphotransferase | ATP + 3-Phospho-D-glycerate <-> ADP + 3-Phospho-D-glyceroyl phosphate | cytosol | 2.7.2.3 | Psychrobacter_sp._S23_bc19__testmultiplegenomes.RAST.CDS.1861 | -
D glyceraldehyde 3 phosphate NAD plus oxidoreductase phosphorylating | Phosphate + NAD+ + Glyceraldehyde 3-phosphate <-> H+ + NADH + 3-Phospho-D-glyceroyl phosphate | cytosol | 1.2.1.12, 1.2.1.59 | Psychrobacter_sp._S23_bc19__testmultiplegenomes.RAST.CDS.541 | -
D glyceraldehyde 3 phosphate NADP plus oxidoreductase phosphorylating | H+ + NADPH + 3-Phospho-D-glyceroyl phosphate -> Phosphate + NADP+ + Glyceraldehyde 3-phosphate | cytosol | 1.2.1.13, 1.2.1.59 | Psychrobacter_sp._S23_bc19__testmultiplegenomes.RAST.CDS.659 | -
D glyceraldehyde 3 phosphate aldose ketose isomerase | Glyceraldehyde 3-phosphate <-> Dihydroxyacetone phosphate | cytosol | 5.3.1.1 | Psychrobacter_sp._S23_bc19__testmultiplegenomes.RAST.CDS.2788 | -
beta D Glucose 6 phosphate ketol isomerase | Beta D glucose 6 phosphate <-> D-Fructose 6-phosphate | cytosol | 5.3.1.9 | Psychrobacter_sp._S23_bc19__testmultiplegenomes.RAST.CDS.2699 | -

Subsystem: Glycolysis / Gluconeogenesis